SRR9206200.asm1 (Gibbons-Lab/2021_microbiome_course_data): Nucleotide Metabolism
Organism: an organism or community that the file does not name
46 reactions and 18 genes.
The model file names no subsystems; reactions are grouped by the subsystem or pathway that their identifiers have in BiGG, VMH, KEGG or MetaCyc, so a group may be only a fragment of its pathway.

- AMP + Inorganic triphosphate <=> ADP + Diphosphate in the cytosol. Adenylate kinase (Inorganic triphosphate) (EC 2.7.4.3), encoded by k141_24_116.
- AMP + Inorganic triphosphate <=> ADP + Diphosphate in the cytosol. Adenylate kinase (Inorganic triphosphate), encoded by k141_24_116.
- 5-amino-1-(5-phospho-D-ribosyl)imidazole + ATP + Bicarbonate => 5-amino-1-(5-phospho-D-ribosyl)imidazole-4-carboxylate + ADP + H+ + Phosphate in the cytosol. NCAIR synthetase and NCAIR mutase, encoded by k141_9_21 and k141_9_22.
- L-Aspartate + Carbamoyl phosphate => N-Carbamoyl-L-aspartate + H+ + Phosphate in the cytosol. Aspartate carbamoyltransferase, encoded by k141_55_190.
- Cytidine + DTTP <=> CMP + DTDP + H+ in the cytosol. DTTP cytidine 5'-phosphotransferase, encoded by k141_35_32.
- CMP + H2O + H+ => Ammonium + UMP in the cytosol. CMP deaminase (EC 3.5.4.12), encoded by k141_18_27.
- ATP + Ammonium + UTP => ADP + CTP + 2 H+ + Phosphate in the cytosol. CTP synthase  NH3 (EC 6.3.4.2), encoded by k141_5_67.
- ATP + Cytidine => ADP + CMP + H+ in the cytosol. Cytidine kinase (ATP), encoded by k141_35_32.
- Cytidine + GTP => CMP + GDP + H+ in the cytosol. Cytidine kinase (GTP), encoded by k141_35_32.
- Cytidine + DGTP <=> CMP + DGDP + H+ in the cytosol. Cytidylate kinase (dCMP,dGTP), encoded by k141_35_32.
- Cytidine + DATP => CMP + DADP + H+ in the cytosol. DATP cytidine 5'-phosphotransferase, encoded by k141_35_32.
- ATP + Deoxyadenosine => ADP + DAMP + H+ in the cytosol. Deoxyadenosine kinase, encoded by k141_5_38.
- DATP + Uridine => DADP + UMP + H+ in the cytosol. DATP uridine 5'-phosphotransferase, encoded by k141_35_32.
- Cytidine + DCTP => CMP + DCDP + H+ in the cytosol. DCTP cytidine 5'-phosphotransferase, encoded by k141_35_32.
- ATP + Deoxyguanosine => ADP + DGMP + H+ in the cytosol. ATP deoxyguanosine 5'-phosphotransferase, encoded by k141_5_38.
- DGTP + Uridine => DGDP + UMP + H+ in the cytosol. DGTP uridine 5'-phosphotransferase, encoded by k141_35_32.
- (S)-Dihydroorotate + NAD+ => H+ + NADH + Orotate in the cytosol. Dihydoorotic acid dehydrogenase NAD, encoded by k141_55_43 or (k141_55_184 and k141_55_185).
- DTTP + Uridine => DTDP + UMP + H+ in the cytosol. DTTP uridine 5'-phosphotransferase, encoded by k141_35_32.
- Cytidine + DUTP => CMP + DUDP + H+ in the cytosol. DUTP cytidine 5'-phosphotransferase, encoded by k141_35_32.
- DUTP + Uridine => DUDP + UMP + H+ in the cytosol. DUTP uridine 5'-phosphotransferase, encoded by k141_35_32.
- ATP + L-Glutamate + TRNA (Glu) => AMP + L-Glutamyl-tRNA(Glu) + Diphosphate in the cytosol. Glutamyl-tRNA synthetase, encoded by k141_17_50.
- 5-Methylcytosine + H2O + H+ => Ammonium + Thymine in the cytosol. 5-Methylcytosine aminohydrolase (EC 3.5.4.1), encoded by k141_51_35.
- DITP(4-) + H2O => DIMP C10H12N4O7P + Diphosphate + H+ in the cytosol. Nucleoside triphosphate pyrophosphorylase (ditp), encoded by k141_29_37.
- H2O + XTP => Diphosphate + Xanthosine 5'-phosphate + H+ in the cytosol. Nucleoside triphosphate pyrophosphorylase (xtp), encoded by k141_29_37.
- DGTP + H2O => DGMP + Diphosphate + H+ in the cytosol. Nucleoside triphosphate pyrophosphorylase (dgtp), encoded by k141_29_37.
- GTP + H2O => GMP + Diphosphate + H+ in the cytosol. Nucleoside triphosphate pyrophosphorylase (gtp), encoded by k141_29_37.
- H2O + UTP => Diphosphate + UMP + H+ in the cytosol. Nucleoside triphosphate pyrophosphorylase (utp), encoded by k141_29_37.
- H2O + ITP => IMP + Diphosphate + H+ in the cytosol. Nucleoside triphosphate pyrophosphorylase (itp), encoded by k141_29_37.
- Adenosine + Phosphate <=> Adenine + Alpha-D-Ribose 1-phosphate in the cytosol. Purine-nucleoside phosphorylase (Adenosine), encoded by k141_66_23.
- Deoxyadenosine + Phosphate <=> 2-Deoxy-D-ribose 1-phosphate + Adenine in the cytosol. Purine-nucleoside phosphorylase (Deoxyadenosine), encoded by k141_66_23.
- Deoxyuridine + Phosphate <=> 2-Deoxy-D-ribose 1-phosphate + Uracil in the cytosol. Deoxyuridine phosphorylase, encoded by k141_66_23.
- Deoxyguanosine + Phosphate <=> 2-Deoxy-D-ribose 1-phosphate + Guanine in the cytosol. Purine-nucleoside phosphorylase (Deoxyguanosine), encoded by k141_66_23.
- Deoxyinosine + Phosphate <=> 2-Deoxy-D-ribose 1-phosphate + Hypoxanthine in the cytosol. Purine-nucleoside phosphorylase (Deoxyinosine), encoded by k141_66_23.
- Inosine + Phosphate <=> Hypoxanthine + Alpha-D-Ribose 1-phosphate in the cytosol. Purine-nucleoside phosphorylase (Inosine), encoded by k141_66_23.
- Phosphate + Xanthosine <=> Alpha-D-Ribose 1-phosphate + Xanthine in the cytosol. Purine-nucleoside phosphorylase (Xanthosine), encoded by k141_66_23.
- Guanosine + Phosphate => Guanine + Alpha-D-Ribose 1-phosphate in the cytosol. Purine-nucleoside phosphorylase (Guanosine), encoded by k141_66_23.
- ATP + Thymidine => ADP + DTMP + H+ in the cytosol. Thymidine kinase (ATP:thymidine), encoded by k141_44_98.
- Cytidine + UTP => CMP + UDP + H+ in the cytosol. UTP cytidine 5'-phosphotransferase, encoded by k141_35_32.
- DCTP + Uridine => DCDP + UMP + H+ in the cytosol. DCTP uridine 5'-phosphotransferase, encoded by k141_35_32.
- Uridine + UTP => UDP + UMP + H+ in the cytosol. UTP uridine 5'-phosphotransferase, encoded by k141_35_32.
- ATP + Uridine => ADP + UMP + H+ in the cytosol. Uridine kinase (ATP:Uridine), encoded by k141_35_32.
- GTP + Uridine => GDP + UMP + H+ in the cytosol. Uridine kinase (GTP:Uridine), encoded by k141_35_32.
- ITP + Uridine => IDP + UMP + H+ in the cytosol. Uridine kinase (ITP:Uridine), encoded by k141_35_32.
- Cytidine + ITP => CMP + IDP + H+ in the cytosol. ITP cytidine 5'-phosphotransferase, encoded by k141_44_43.
- ATP + Deoxyuridine => ADP + DUMP + H+ in the cytosol. Deoxyuridine kinase (ATP:Deoxyuridine), encoded by k141_44_98.
- DUMP + H2O => Deoxyuridine + Phosphate in the cytosol. 5'-nucleotidase (dUMP), encoded by k141_24_123 or k141_44_98.